861.5 (emmamglass/Bacterial_Pathogens_GENRE_Database), a genome-scale metabolic model of Fusobacterium ulcerans: subsystems with one or two reactions
The model file names no subsystems; reactions are grouped by the subsystem or pathway that their identifiers have in BiGG, VMH, KEGG or MetaCyc, so a group may be only a fragment of its pathway.
The model names genes by KEGG entries, such as dwd:DSCW_59070. These are probably homologs, not this organism's own genes.

Biosynthesis of unsaturated fatty acids
1. rxn07573 (rxn07573_c), EC 1.1.1.-
   3-Oxostearoyl-CoA + NADPH + H+ <=> 3-Hydroxystearoyl-CoA + NADP  (cytosol)
   Genes: dwd:DSCW_59070 or ful:C4N20_16085

D-Alanine metabolism
1. ALAR (rxn38030_c), EC 5.1.1.1
   L-Alanine <=> D-Alanine  (cytosol)
   Genes: ful:C4N20_14465 or ful:C4N20_02845 or frc:KX01_989
2. ALAALAr (rxn38070_c), EC 6.3.2.4
   ATP + 2 D-Alanine => ADP + Phosphate + H+ + Ala-Ala  (cytosol)
   Genes: elm:ELI_4118 or ful:C4N20_06460

beta-Alanine metabolism
1. Propanoyl-Coa:(Acceptor) 2,3-Oxidoreductase (rxn32155_c), EC 1.3.99.3
   Acrylyl-CoA + FADH2 => FAD + Propionyl-CoA  (cytosol)
   Genes: psyt:DSAG12_01122
2. Malonyl-CoA Decarboxylase (rxn32740_c), EC 4.1.1.9
   H+ + Malonyl-CoA => CO2 + Acetyl-CoA  (cytosol)
   Genes: sme:SMa0151

Biosynthesis of ansamycins
1. 1-deoxy-1-imino-D-erythrose 4-phosphate synthase (rxn38499_c), EC 2.2.1.1
   ribose-5-phosphate + Aminofructose 6-phosphate <=> Iminoerythrose 4-phosphate + Sedoheptulose7-phosphate  (cytosol)
   Genes: ful:C4N20_05045 or ful:C4N20_05050 or apv:Apar_0129

Carbon fixation in photosynthetic organisms
1. Transketolase, Putative (rxn31366_c), EC 2.2.1.1
   D-fructose-6-phosphate + Glyceraldehyde3-phosphate <=> D-Erythrose4-phosphate + D-Xylulose5-phosphate  (cytosol)
   Genes: ful:C4N20_05045 or ful:C4N20_05050 or apv:Apar_0129
2. Sedoheptulose 1,7-Bisphosphate D-Glyceraldehyde-3-Phosphate-Lyase (rxn31868_c), EC 4.1.2.-, 4.1.2.13
   Glycerone-phosphate + D-Erythrose4-phosphate <=> Sedoheptulose 1,7-bisphosphate  (cytosol)
   Genes: ful:C4N20_04200 or ful:C4N20_05145 or ful:C4N20_00020

Naphthalene degradation
1. Alcohol:Nad+ Oxidoreductase (rxn31891_c), EC 1.1.1.1
   (2-Naphthyl)methanol + NAD <=> 2-Naphthaldehyde + NADH + H+  (cytosol)
   Genes: ful:C4N20_07835 or ajo:RZ95_07805
2. 1-Hydroxymethylnaphthalene:Nad+ Oxidoreductase (rxn04726_c), EC 1.1.1.1
   1-Naphthalenemethanol + NAD <=> 1-Naphthaldehyde + NADH + H+  (cytosol)
   Genes: ful:C4N20_07835 or ajo:RZ95_07805

Butirosin and neomycin biosynthesis
1. FMN reductase (rxn13939_c), EC 1.5.1.-, 1.5.1.29, 1.5.1.38
   NADPH + FMN + H+ <=> NADP + FMNH2  (cytosol)
   Genes: lao:AOX59_16365 or fpr:FP2_26480 or ful:C4N20_01635 or dho:Dia5BBH33_16730 or sdp:NCTC12225_02658 or cfon:HZU75_16575
2. FMNH2:NAD+ oxidoreductase (rxn03974_c), EC 1.5.1.-, 1.5.1.29, 1.5.1.39
   NAD + FMNH2 <=> NADH + FMN + H+  (cytosol)
   Genes: fpr:FP2_26480 or dho:Dia5BBH33_16730

Nitrotoluene degradation
1. rxn07824 (rxn07824_c), EC 1.12.99.6, 1.2.7.1, 1.2.99.2
   2,4-Diamino-6-nitrotoluene <=> 2,4-Diamino-6-hydroxylaminotoluene  (cytosol)
   Genes: ful:C4N20_03950 or fva:FV113G1_04670 or ful:C4N20_03945 or harc:HARCEL1_04935 or fva:FV113G1_04700 or ful:C4N20_03940 or ful:C4N20_08020 or ful:C4N20_09935

Fluorobenzoate degradation
1. 5-fluoromuconolactone lactonohydrolase (rxn07908_c), EC 3.1.1.45
   5-Fluoromuconolactone + H2O <=> F- + 2 H+ + Maleylacetate  (cytosol)
   Genes: dpg:DESPIGER_0862 or pla:Plav_2252
2. 4-fluoromuconolactone lactonohydrolase (rxn07909_c), EC 3.1.1.45
   4-Fluoromuconolactone + H2O <=> 2 H+ + F- + Maleylacetate  (cytosol)
   Genes: dpg:DESPIGER_0862 or pla:Plav_2252

Toluene degradation
1. Dienelactone Hydrolase (rxn16084_c), EC 3.1.1.45
   2-Chloro-5-methyl-cis-dienelactone + H2O <=> 2-Chloro-5-methylmaleylacetate + H+  (cytosol)
   Genes: dpg:DESPIGER_0862 or pla:Plav_2252
2. Dienelactone Hydrolase (rxn16082_c), EC 3.1.1.45
   3-Chloro-2-methylmaleylacetate + H+ => 3-Chloro-2-methyldienelactone + H2O  (cytosol)
   Genes: dpg:DESPIGER_0862 or pla:Plav_2252

Arachidonic acid metabolism
1. Glutathione: 15-HPETE oxidoreductase (rxn04841_c), EC 1.11.1.9
   15(S)-HPETE + 2 GSH => Oxidized glutathione + 15(S)-HETE + H2O  (cytosol)
   Genes: faa:HMPREF0389_01233 or ful:C4N20_07245
2. Glutathione: 5-HPETE oxidoreductase (rxn04840_c), EC 1.11.1.9
   5(S)-HPETE + 2 GSH => 5-HETE + H2O + Oxidized glutathione  (cytosol)
   Genes: faa:HMPREF0389_01233 or ful:C4N20_07245

molybdenum cofactor biosynthesis
1. ATP:molybdopterin adenylyltransferase (rxn16574_c), EC 2.7.7.75
   Molybdopterin + ATP <=> 5'-O-{[({[(5aR,8R,9aR)-2-amino-4-oxo-6-sulfanyl-7-sulfido-3,5,5a,8,9a,10-hexahydro-4H-pyrano[3,2-g]pteridin-8-yl]methoxy}phosphinato)oxy]phosphinato}adenosine + PPi  (cytosol)
   Genes: ful:C4N20_12530 or carg:RSJ17_17235
2. Adenylyl-Molybdopterin:Molybdate Molybdate Transferase (Amp-Forming) (rxn16583_c), EC 2.10.1.1
   Molybdate + H+ + 5'-O-{[({[(5aR,8R,9aR)-2-amino-4-oxo-6-sulfanyl-7-sulfido-3,5,5a,8,9a,10-hexahydro-4H-pyrano[3,2-g]pteridin-8-yl]methoxy}phosphinato)oxy]phosphinato}adenosine <=> Mo-molybdopterin + H2O + AMP  (cytosol)
   Genes: ful:C4N20_08035 or pds:CAY62_06185 or aai:AARI_04680

Inositol phosphate metabolism
1. scyllo-inositol:NADP+ oxidoreductase (rxn16801_c), EC 1.1.1.-, 1.1.1.371
   scyllo-Inositol + NADP <=> 2-Inosose + NADPH + H+  (cytosol)
   Genes: ful:C4N20_15110
2. D-Chiro-Inositol:Nad+ Oxidoreductase (rxn16798_c), EC 1.1.1.18, 1.1.1.369
   (+)-chiro-inositol + NAD <=> (2R,3R,4S,5S,6R)-2,3,4,5,6-pentahydroxycyclohexanone + NADH + H+  (cytosol)
   Genes: ctet:BN906_00537

cyanate degradation
1. Carbonic acid hydro-lyase (rxn37640_c), EC 4.2.1.1
   H+ + H2CO3 <=> H2O + CO2  (cytosol)
   Genes: aza:AZKH_0511 or azi:AzCIB_0428

ribose phosphorylation
1. D-Ribose Pyranase (rxn11775_c), EC 5.-.-.-, 5.4.99.-, 5.4.99.62
   Ribose <=> beta-D-Ribofuranose  (cytosol)
   Genes: ful:C4N20_12610

Penicillin and cephalosporin biosynthesis
1. Cephalosporin-C acetylhdrolase (rxn02196_c), EC 3.1.1.41
   Cephalosporin C + H2O <=> Deacetylcephalosporin C + Acetate + H+  (cytosol)
   Genes: ful:C4N20_05240 or bae:BATR1942_20230
2. Penicillin hydrolase (rxn07099_c), EC 3.5.2.6
   Penam + H2O <=> Penicilloic acid + H+  (cytosol)
   Genes: ped:ING2D1G_1600 or ful:C4N20_03285

superpathway of (Kdo)2-lipid A biosynthesis
1. D-Arabinose-5-Phosphate Aldose-Ketose-Isomerase (rxn32044_c), EC 5.3.1.13
   D-Ribulose5-phosphate <=> D-Arabinose5-phosphate  (cytosol)
   Genes: ful:C4N20_07735

Biosynthesis of vancomycin group antibiotics
1. rxn04482 (rxn04482_c)
   (S)-4-Hydroxymandelate + FMN <=> 4-Hydroxybenzoylformate + FMNH2  (cytosol)
   Genes: fva:FV113G1_10750

trehalose degradation I (low osmolarity)
1. R06113 (rxn15074_c), EC 3.2.1.122, 3.2.1.93
   H2O + Trehalose 6-phosphate <=> beta-D-Glucose + beta-D-Glucose 6-phosphate  (cytosol)
   Genes: ful:C4N20_08455 or ful:C4N20_04410

Geraniol degradation
1. 3-Hydroxy-3-(4-Methylpent-3-En-1-Yl)Glutaryl-Coa Acetate-Lyase (7-Methyl-3-Oxooct-6-Enoyl-Coa-Forming) (rxn07879_c), EC 4.1.3.26, 4.1.3.4
   3-Hydroxy-3-(4-methylpent-3-en-1-yl)glutaryl-CoA <=> 7-Methyl-3-oxo-6-octenoyl-CoA + Acetate  (cytosol)
   Genes: ful:C4N20_07665

Caprolactam degradation
1. N-cyclohexylformamide hydro-lyase (rxn04023_c), EC 4.2.1.103
   N-Cyclohexylformamide + H+ <=> Cyclohexyl isocyanide + H2O  (cytosol)
   Genes: suls:Sdiek1_0805
2. epsilon-Caprolactone lactonohydrolase (rxn02663_c), EC 3.1.1.-, 3.1.1.17
   2-Oxepanone + H2O => 6-Hydroxyhexanoate + H+  (cytosol)
   Genes: lmoi:VV02_08280 or lmoi:VV02_16325 or kphy:AOZ06_24390

N-Glycan biosynthesis
1. GDPmannose:dolichyl-phosphate O-beta-D-mannosyltransferase (rxn05918_c), EC 2.4.1.83
   Dolichyl phosphate + H+ + GDP-mannose <=> Dolichyl phosphate D-mannose + GDP  (cytosol)
   Genes: mjh:JH146_0051 or pact:CA264_12670 or pjd:Pjdr2_5488 or metg:HT051_03590

Carbon fixation pathways in prokaryotes
1. Propanoyl-Coa:Nadp+ 2-Oxidoreductase, Nucleus (rxn35427_c), EC 1.3.1.-, 1.3.1.84
   NADP + Propionyl-CoA <=> NADPH + H+ + Acrylyl-CoA  (cytosol)
   Genes: ipo:Ilyop_2913

glycerol degradation V
1. Phosphoenolpyruvate:glycerone phosphotransferase (rxn00745_c), EC 2.7.1.121
   Phosphoenolpyruvate + Glycerone => Pyruvate + Glycerone-phosphate  (cytosol)
   Genes: ful:C4N20_15315 or aey:CDG81_05300 or ful:C4N20_08130 or ful:C4N20_15305 or tpro:Ga0080559_TMP3676 or plap:EAO79_14435 or ful:C4N20_15310

Metabolism of xenobiotics by cytochrome P450
1. Trichloroethanol:NAD+ oxidoreductase (rxn32682_c), EC 1.1.1.1
   Chloral hydrate + NADH + H+ <=> Trichloroethanol + H2O + NAD  (cytosol)
   Genes: ajo:RZ95_07805

Retinol metabolism
1. Retinol Dehydrogenase (rxn32074_c), EC 1.1.1.1, 1.1.1.105
   Retinol + NAD <=> Retinal + NADH + H+  (cytosol)
   Genes: ajo:RZ95_07805

S-methyl-5'-thioadenosine degradation III
1. S-Methyl-5'-Thioadenosine Amidohydrolase (rxn16503_c), EC 3.5.4.31
   H2O + H+ + 5-Methylthioadenosine <=> 5'-Deoxy-5'-methylthioinosine + NH3  (cytosol)
   Genes: mmil:sm9_0006 or barc:AOA65_0527 or cbol:CGC65_11185 or ful:C4N20_05610 or crs:FQB35_05575

Cutin, suberine and wax biosynthesis
1. long-chain-primary-alcohol:NADP+ oxidoreductase (CoA-acylating) (rxn16312_c), EC 1.2.1.-
   Long-chain acyl-CoA + 2 NADPH + 2 H+ <=> 2 NADP + CoA + 1-Alcohol  (cytosol)
   Genes: krh:KRH_18580

C5-Branched dibasic acid metabolism
1. L-threo-3-Methylaspartate carboxy-aminomethylmutase (rxn00195_c), EC 5.4.99.1
   L-threo-3-Methylaspartate <=> L-Glutamate  (cytosol)
   Genes: ful:C4N20_01160 or ful:C4N20_01150
2. L-threo-3-Methylaspartate ammonia-lyase (rxn02625_c), EC 4.3.1.2
   L-threo-3-Methylaspartate => Mesaconate + NH3  (cytosol)
   Genes: ful:C4N20_01145

Fatty acid elongation
1. Acetyl-Coa C-Acyltransferase, Putative / 3-Ketoacyl-Coa Thiolase, Putative (rxn19980_c), EC 2.3.1.16, 2.3.1.9
   Acetyl-CoA + Butyryl-CoA <=> 3-Oxohexanoyl-CoA + CoA  (cytosol)
   Genes: ful:C4N20_16090 or ful:C4N20_11775

Glycosphingolipid biosynthesis - ganglio series
1. N-Acetyl-D-galactosaminyl-(N-acetylneuraminyl)-D-galactosyl-D- glucosylceramide N-acetylhexosaminohydrolase (rxn15478_c), EC 3.2.1.52
   GM2 + H2O <=> N-Acetyl-beta-D-galactosamine + GM3  (cytosol)
   Genes: erm:EYR00_13265

Phenylpropanoid biosynthesis
1. Beta-D-Glucosyl-2-Coumarinate Glucohydrolase (rxn33569_c), EC 3.2.1.21
   beta-D-Glucosyl-2-coumarinate + H2O <=> 2-Coumarinate + beta-D-Glucose  (cytosol)
   Genes: now:GBF35_11770
2. S-Adenosyl-L-Methionine:Caffeoyl-Coa 3-O-Methyltransferase (rxn33703_c), EC 2.1.1.104
   5-Hydroxyferuloyl-CoA + S-Adenosyl-L-methionine <=> Sinapoyl-CoA + S-Adenosyl-homocysteine + H+  (cytosol)
   Genes: fnu:FN0314

Kdo transfer to lipid IVA III (Chlamydia)
1. Cmp-3-Deoxy-D-Manno-Oct-2-Ulosonate:(Kdo)2-Lipid Iva 3-Deoxy-D-Manno-Oct-2-Ulosonate Transferase [(2->8) Glycosidic Bond-Forming] (rxn16607_c), EC 2.4.99.14
   CMP-KDO + kdo2-lipid iva <=> Kdo3-lipid IVA + CMP + H+  (cytosol)
   Genes: hhl:Halha_2401 or hor:Hore_18890 or goy:GLS_c20980

Biosynthesis of type II polyketide products
1. R09354 (rxn16195_c)
   Plicamycin => 4'-keto-mithramycin + 2 H+  (cytosol)
   Genes: ag:CAK50787
2. R09305 (rxn16154_c), EC 4.-.-.-
   7,9,12-Octaketide intermediate 3 <=> Octaketide bicyclic intermediate + H2O  (cytosol)
   Genes: amd:AMED_0395

enterobacterial common antigen biosynthesis
1. Udp-N-Acetyl-D-Glucosamine:Undecaprenyl-Phosphate N-Acetyl-D-Glucosamine Phosphotransferase (rxn08040_c), EC 2.7.8.33
   UDP-N-acetylglucosamine + Undecaprenylphosphate <=> Undecaprenyl diphospho N-acetyl-glucosamine + UMP  (cytosol)
   Genes: bun:Bun01g_12450 or dti:Desti_2538

Steroid degradation
1. androstenedione:acceptor Delta1-oxidoreductase (rxn16722_c), EC 1.3.99.4
   Androstenedione + A <=> 1,4-Androstadiene-3,17-dione + AH2  (cytosol)
   Genes: ded:DHBDCA_p2416
2. 3-Hydroxy-9,10-Secoandrosta-1,3,5(10)-Triene-9,17-Dione,Fmnh2:Oxygen Oxidoreductase (rxn16660_c), EC 1.14.14.12
   3-HSA + O2 + FMNH2 => 3,4-Dihydroxy-9,10-secoandrosta-1,3,5(10)-triene-9,17-dione + H2O + FMN  (cytosol)
   Genes: scb:SCAB_14791

citrate lyase activation
1. Atp:3'-Dephospho-Coa 5-Triphosphoribosyltransferase (rxn09320_c), EC 2.4.2.52, 2.7.8.25
   ATP + Dephospho-CoA <=> 2'-(5''-triphosphoribosyl)-3'-dephospho-CoA + Adenine  (cytosol)
   Genes: ful:C4N20_02770 or auh:AWM75_07060

Polyketide sugar unit biosynthesis
1. S-Adenosyl-L-Methionine:Dtdp-3-Amino-3,4,6-Trideoxy-Alpha-D-Glucopyranose 3-N,N-Dimethyltransferase (rxn03814_c), EC 2.1.1.234
   dTDP-3-amino-3,4,6-trideoxy-alpha-D-glucose + 2 S-Adenosyl-L-methionine => dTDP-alpha-D-desosamine + 2 S-Adenosyl-homocysteine + 2 H+  (cytosol)
   Genes: ahg:AHOG_15450

Lipoic acid metabolism
1. lipoyl-[acp]:protein N6-lipoyltransferase (rxn07583_c), EC 2.3.1.181
   Lipoyl-ACP + Apoprotein <=> Protein N6-(lipoyl)lysine + H+ + ACP  (cytosol)
   Genes: bdo:EL88_08185
2. octanoyl-[acp]:protein N6-octanoyltransferase (rxn07580_c), EC 2.3.1.181
   Apoprotein + Octanoyl-ACP <=> Protein N6-(octanoyl)lysine + H+ + ACP  (cytosol)
   Genes: bdo:EL88_08185

beta-alanine biosynthesis II
1. Propionate--Coa Ligase (rxn28089_c), EC 6.2.1.1, 6.2.1.17
   ATP + CoA + Propionate => PPi + AMP + H+ + Propionyl-CoA  (cytosol)
   Genes: msv:Mesil_1587

acetyl-CoA fermentation to butanoate II
1. (S)-3-Hydroxybutanoyl-CoA:NADP+ oxidoreductase (rxn03861_c), EC 1.1.1.157, 1.1.1.36
   3-Hydroxybutanoyl-CoA + NADP <=> NADPH + H+ + Acetoacetyl-CoA  (cytosol)
   Genes: ful:C4N20_08365 or ful:C4N20_08875 or ful:C4N20_11785

Xylene degradation
1. Propanal:Nad+ Oxidoreductase (Coa-Acylating) (rxn09944_c), EC 1.2.1.-, 1.2.1.87
   NAD + CoA + Propanal <=> NADH + H+ + Propionyl-CoA  (cytosol)
   Genes: ful:C4N20_01445

Zeatin biosynthesis
1. delta2-isopentenyl-diphosphate:tRNA isopentenyltransferase (rxn14073_c), EC 2.5.1.75
   tRNA + DMAPP <=> tRNA containing 6-isopentenyladenosine + PPi  (cytosol)
   Genes: ful:C4N20_09395

narbomycin, pikromycin and novapikromycin biosynthesis
1. rxn42178_c, EC 2.3.1.240
   5 NADPH + 12 H+ + Malonyl-CoA => Narbonolide + 2 H2O + 5 NADP + 7 CoA + 7 CO2  (cytosol)

phosphopantothenate biosynthesis II
1. rxn45727_c, EC 1.1.1.168, 1.1.1.214, 1.1.1.358
   NADPH + H+ => NADP + (R)-Pantolactone  (cytosol)
2. RXN-6401 (rxn24153_c), EC 6.3.2.-
   (R)-Pantolactone + beta-Alanine <=> H+ + PAN  (cytosol)

oleate biosynthesis III (cyanobacteria)
1. glycerol-3-phosphate acyltransferase (C18:0) (rxn34959_c)
   Glycerol-3-phosphate + Stearoyl-[acyl-carrier protein] <=> ACP + 1-octadecanoyl-sn-glycerol 3-phosphate  (cytosol)

hydrogen sulfide biosynthesis II (mammalian)
1. rxn45238_c
   L-Cysteine <=> H2S + (2R)-2-azaniumyl-4-{[(2R)-2-azaniumyl-2-carboxylatoethyl]sulfanyl}butanoate  (cytosol)

L-lysine biosynthesis I
1. Dihydrodipicolinic Acid Synthase (rxn19487_c), EC 4.2.1.52
   Pyruvate + L-Aspartate4-semialdehyde => 2 H2O + H+ + Dihydrodipicolinate  (cytosol)

indolmycin biosynthesis
1. rxn46162_c, EC 2.6.1.99
   Pyruvate + L-Tryptophan => L-Alanine  (cytosol)

Biosynthesis of 12-, 14- and 16-membered macrolides
1. R06459 (rxn15620_c)
   5 NADPH + 12 H+ + Malonyl-CoA + 6 Methylmalonyl-CoA => 2 H2O + 5 NADP + 7 CoA + 7 CO2 + Narbonolide  (cytosol)

glycolate degradation II
1. RXN-1744 (rxn23730_c)
   H+ + 6 Glycolate => 4 H2O + 2 CO2 + Acetate + 2 Succinate  (cytosol)

iron reduction and absorption
1. RXN-9458.ce (rxn25583_c)
   2 Fe2+ [extracellular] <=> 2 Fe2+ [cytosol]

pyridoxal 5'-phosphate biosynthesis II
1. Pyridoxal 5'-Phosphate Synthase (Glutamine Hydrolyzing) (rxn21635_c), EC 4.3.3.6
   L-Glutamine + ribose-5-phosphate + Glyceraldehyde3-phosphate => 3 H2O + Phosphate + Pyridoxal phosphate + L-Glutamate + H+  (cytosol)

1,3-propanediol biosynthesis (engineered)
1. D-glucose transport in via proton symport (rxn05573_c)
   D-Glucose [extracellular] + H+ [extracellular] <=> D-Glucose [cytosol] + H+ [cytosol]

nitrogen fixation I (ferredoxin)
1. NITROGENASE-RXN (rxn20289_c), EC 1.18.6.1
   16 H2O + 16 ATP + N2 + 8 Reduced-ferredoxins <=> 16 ADP + 16 Phosphate + 2 NH3 + 6 H+ + H2 + 8 Oxidized-ferredoxins  (cytosol)